Valine, leucine and isoleucine biosynthesis in Ruminococcaceae bacterium UBA1821 / [Clostridium] sp. CAG:678 (metagenomic species pangenome msp_0762)
Subsystem of Gut microbiome atlas model msp_0762, a genome-scale metabolic model of Ruminococcaceae bacterium UBA1821 / [Clostridium] sp. CAG:678 (metagenomic species pangenome msp_0762). It holds 13 reactions.
The model file names no subsystems; reactions are grouped by the subsystem or pathway that their identifiers have in BiGG, VMH, KEGG or MetaCyc, so a group may be only a fragment of its pathway.

1. rxn00735, EC 1.1.1.85
   NADH + CO2 + 2-Oxobutyrate <=> NAD + D-erythro-3-Methylmalate  (cytosol)

2. rxn02751
   H2O + Citraconate <=> D-erythro-3-Methylmalate  (cytosol)

3. L-Valine:pyruvate aminotransferase (rxn00904), EC 2.6.1.66
   Pyruvate + L-Valine <=> L-Alanine + 3-Methyl-2-oxobutanoate  (cytosol)

4. 3-Carboxy-3-hydroxy-4-methylpentanoate 3-methyl-2-oxobutanoate-lyase (rxn00902), EC 2.3.3.13, 4.1.3.12
   H2O + Acetyl-CoA + 3-Methyl-2-oxobutanoate => CoA + H+ + 2-Isopropylmalate  (cytosol)

5. 2-Isopropylmalate hydro-lyase (rxn02789), EC 4.2.1.33
   2-Isopropylmalate <=> H2O + 2-Isopropylmaleate  (cytosol)

6. 3-Isopropylmalate hydro-lyase (rxn02811), EC 4.2.1.33
   3-Isopropylmalate <=> H2O + 2-Isopropylmaleate  (cytosol)

7. (R)-2-Methylmalate hydro-lyase (rxn02749), EC 4.2.1.35
   D-Citramalate <=> H2O + Citraconate  (cytosol)

8. 3-Isopropylmalate:NAD+ oxidoreductase (rxn03062), EC 1.1.1.85
   NAD + 3-Isopropylmalate <=> NADH + H+ + 2-isopropyl-3-oxosuccinate  (cytosol)

9. (R)-2,3-Dihydroxy-3-methylbutanoate:NADP+ oxidoreductase (rxn03068), EC 1.1.1.86
   NADPH + H+ + 2-Oxo-3-hydroxyisovalerate => NADP + 2,3-Dihydroxy-isovalerate  (cytosol)

10. 2-aceto-2-hydroxybutanoate synthase (rxn08043), EC 4.1.3.18
   Pyruvate + H+ + 2-Oxobutyrate => CO2 + 2-Aceto-2-hydroxybutanoate  (cytosol)

11. (S)-2-Aceto-2-hydroxybutanoate:NADP+ oxidoreductase (isomerizing) (rxn03436), EC 1.1.1.86, 5.4.99.3
   2-Aceto-2-hydroxybutanoate <=> (R)-3-Hydroxy-3-methyl-2-oxopentanoate  (cytosol)

12. (R)-2,3-Dihydroxy-3-methylpentanoate:NADP+ oxidoreductase (rxn03435), EC 1.1.1.86
   NADPH + H+ + (R)-3-Hydroxy-3-methyl-2-oxopentanoate => NADP + 2,3-Dihydroxy-3-methylvalerate  (cytosol)

13. (R)-2,3-Dihydroxy-3-methylpentanoate hydro-lyase (rxn03437), EC 4.2.1.9
   2,3-Dihydroxy-3-methylvalerate => H2O + 3MOP  (cytosol)